A KEGG organism pathway
Organism: Bacillus subtilis QB928 (Prokaryotes > Bacteria > Bacilli > Bacillus)
The steps and any description are KEGG's general ones. This genome's genes are matched to them by orthology.

Reaction sequence 1:
(1) L-Aspartate => 4-Phospho-L-aspartate. ATP + L-Aspartate <=> ADP + 4-Phospho-L-aspartate (R00480, EC 2.7.2.4). Catalysed by aspartate kinase: yclM (B657_03790), dapG (B657_16760), lysC (B657_28470).
(2) 4-Phospho-L-aspartate => L-Aspartate 4-semialdehyde. L-Aspartate 4-semialdehyde + Orthophosphate + NADP+ <=> 4-Phospho-L-aspartate + NADPH + H+ (R02291, EC 1.2.1.11). Catalysed by aspartate-semialdehyde dehydrogenase: asd (B657_16750).
(3) L-Aspartate 4-semialdehyde => (2S,4S)-4-Hydroxy-2,3,4,5-tetrahydrodipicolinate. L-Aspartate 4-semialdehyde + Pyruvate <=> (2S,4S)-4-Hydroxy-2,3,4,5-tetrahydrodipicolinate + H2O (R10147, EC 4.3.3.7). Catalysed by 4-hydroxy-tetrahydrodipicolinate synthase: dapA (B657_16770).
(4) (2S,4S)-4-Hydroxy-2,3,4,5-tetrahydrodipicolinate => 2,3,4,5-Tetrahydrodipicolinate. 2,3,4,5-Tetrahydrodipicolinate + NAD+ + H2O <=> (2S,4S)-4-Hydroxy-2,3,4,5-tetrahydrodipicolinate + NADH + H+ (R04198, EC 1.17.1.8). Catalysed by 4-hydroxy-tetrahydrodipicolinate reductase: dapB (B657_22490). Alternatively: 2,3,4,5-Tetrahydrodipicolinate + NADP+ + H2O <=> (2S,4S)-4-Hydroxy-2,3,4,5-tetrahydrodipicolinate + NADPH + H+ (R04199, EC 1.17.1.8). Catalysed by 4-hydroxy-tetrahydrodipicolinate reductase: dapB.
(5) 2,3,4,5-Tetrahydrodipicolinate => N-Acetyl-L-2-amino-6-oxopimelate. 2,3,4,5-Tetrahydrodipicolinate + Acetyl-CoA + H2O <=> N-Acetyl-L-2-amino-6-oxopimelate + CoA (R04364, EC 2.3.1.89). Catalysed by tetrahydrodipicolinate N-acetyltransferase: dapH (B657_14180).
(6) N-Acetyl-L-2-amino-6-oxopimelate => N6-Acetyl-LL-2,6-diaminoheptanedioate. N6-Acetyl-LL-2,6-diaminoheptanedioate + 2-Oxoglutarate <=> N-Acetyl-L-2-amino-6-oxopimelate + L-Glutamate (R04467, EC 2.6.1.-). Catalysed by aminotransferase: dapG (B657_14000).
(7) N6-Acetyl-LL-2,6-diaminoheptanedioate <=> LL-2,6-Diaminoheptanedioate. N6-Acetyl-LL-2,6-diaminoheptanedioate + H2O <=> Acetate + LL-2,6-Diaminoheptanedioate (R02733, EC 3.5.1.47). Catalysed by N-acetyldiaminopimelate deacetylase: dapL (B657_14190).
(8) LL-2,6-Diaminoheptanedioate <=> meso-2,6-Diaminoheptanedioate (R02735, EC 5.1.1.7). Catalysed by diaminopimelate epimerase: dapF (B657_32170).
(9) meso-2,6-Diaminoheptanedioate => L-Lysine. meso-2,6-Diaminoheptanedioate <=> L-Lysine + CO2 (R00451, EC 4.1.1.20). Catalysed by diaminopimelate decarboxylase: lysA (B657_23380).

Reaction sequence 2 (genes listed for only part of it):
(1) L-Aspartate => 4-Phospho-L-aspartate. Reaction R00480 (yclM, dapG, lysC), as in step 1 of reaction sequence 1.
(2) 4-Phospho-L-aspartate => L-Aspartate 4-semialdehyde. Reaction R02291 (asd), as in step 2 of reaction sequence 1.
(3) L-Aspartate 4-semialdehyde => (2S,4S)-4-Hydroxy-2,3,4,5-tetrahydrodipicolinate. Reaction R10147 (dapA), as in step 3 of reaction sequence 1.
(4) (2S,4S)-4-Hydroxy-2,3,4,5-tetrahydrodipicolinate => 2,3,4,5-Tetrahydrodipicolinate. Reaction R04198 (dapB), as in step 4 of reaction sequence 1. Alternatively: Reaction R04199 (dapB), as in step 4 of reaction sequence 1.
(5) 2,3,4,5-Tetrahydrodipicolinate => N-Succinyl-2-L-amino-6-oxoheptanedioate. Reaction R04365. No gene is listed for this step.
(6) N-Succinyl-2-L-amino-6-oxoheptanedioate <=> N-Succinyl-LL-2,6-diaminoheptanedioate. N-Succinyl-LL-2,6-diaminoheptanedioate + 2-Oxoglutarate <=> N-Succinyl-2-L-amino-6-oxoheptanedioate + L-Glutamate (R04475, EC 2.6.1.17). Catalysed by acetylornithine/N-succinyldiaminopimelate aminotransferase: argD (B657_11220).
(7) N-Succinyl-LL-2,6-diaminoheptanedioate => LL-2,6-Diaminoheptanedioate. N-Succinyl-LL-2,6-diaminoheptanedioate + H2O <=> Succinate + LL-2,6-Diaminoheptanedioate (R02734, EC 3.5.1.18). Catalysed by succinyl-diaminopimelate desuccinylase: ytjP (B657_29980).
(8) LL-2,6-Diaminoheptanedioate <=> meso-2,6-Diaminoheptanedioate. Reaction R02735 (dapF), as in step 8 of reaction sequence 1.
(9) meso-2,6-Diaminoheptanedioate => L-Lysine. Reaction R00451 (lysA), as in step 9 of reaction sequence 1.

Further reactions:
- meso-2,6-Diaminoheptanedioate => UDP-N-acetylmuramoyl-L-alanyl-gamma-D-glutamyl-meso-2,6-diaminopimelate. ATP + UDP-N-acetylmuramoyl-L-alanyl-D-glutamate + meso-2,6-Diaminoheptanedioate <=> ADP + Orthophosphate + UDP-N-acetylmuramoyl-L-alanyl-gamma-D-glutamyl-meso-2,6-diaminopimelate (R02788, EC 6.3.2.13). Catalysed by UDP-N-acetylmuramoyl-L-alanyl-D-glutamate--2,6-diaminopimelate ligase: murE (B657_15180).
- UDP-N-acetylmuramoyl-L-alanyl-gamma-D-glutamyl-meso-2,6-diaminopimelate => UDP-N-acetylmuramoyl-L-alanyl-D-glutamyl-6-carboxy-L-lysyl-D-alanyl-D-alanine. ATP + UDP-N-acetylmuramoyl-L-alanyl-gamma-D-glutamyl-meso-2,6-diaminopimelate + D-Alanyl-D-alanine <=> ADP + Orthophosphate + UDP-N-acetylmuramoyl-L-alanyl-D-glutamyl-6-carboxy-L-lysyl-D-alanyl-D-alanine (R04617, EC 6.3.2.10). Catalysed by UDP-N-acetylmuramoyl-tripeptide--D-alanyl-D-alanine ligase: murF (B657_04570).
- L-Homoserine <=> L-Aspartate 4-semialdehyde. L-Homoserine + NAD+ <=> L-Aspartate 4-semialdehyde + NADH + H+ (R01773, EC 1.1.1.3). Catalysed by homoserine dehydrogenase: hom (B657_32260).
- L-Homoserine <=> L-Aspartate 4-semialdehyde. L-Homoserine + NADP+ <=> L-Aspartate 4-semialdehyde + NADPH + H+ (R01775, EC 1.1.1.3). Catalysed by homoserine dehydrogenase: hom.

Name of this pathway: Lysine biosynthesis - Bacillus subtilis QB928
KEGG pathway bsq00300
Class: Metabolism > Amino acid metabolism

Modules complete in this genome:
- Lysine biosynthesis, acetyl-DAP pathway, aspartate => lysine (M00525)
